Pentose phosphate pathway in an organism or community that the file does not name
Subsystem of C__beijerinckii__iCM926 (wbryant/incognito), a genome-scale metabolic model of an organism or community that the file does not name. It holds 10 reactions and 16 genes.

reaction | equation | compartment | EC | gene rule | PMID
Deoxyribokinase | atp + drib <-> 2dr5p + adp + h | cytoplasm | 2.7.1.15 | Cbei_4076 | -
Deoxyribose-phosphate aldolase | 2dr5p <-> acald + g3p | cytoplasm | 4.1.2.4 | Cbei_0748 or Cbei_3120 or Cbei_4143 | -
Phosphopentomutase 2 (deoxyribose) | 2dr1p <-> 2dr5p | cytoplasm | 5.4.2.7 | Cbei_3127 | -
GLCHL | glcn <-> 2ddglcn + h2o | cytoplasm | - | Cbei_4845 | -
Glycerate kinase | atp + glyc-R -> 2pg + adp + h | cytoplasm | 2.7.1.165, 2.7.1.31 | Cbei_4479 | -
Gluconokinase | atp + glcn -> 6pgc + adp + h | cytoplasm | 2.7.1.12 | Cbei_2384 | -
6-phosphogluconate dehydratase | 6pgc -> 2ddg6p + h2o | cytoplasm | 4.2.1.12 | Cbei_1510 | -
6-phosphogluconolactonase | 6pgl + h2o -> 6pgc + h | cytoplasm | 3.1.1.31 | Cbei_1278 | -
Ribokinase | atp + rib-D -> adp + h + r5p | cytoplasm | 2.7.1.15 | Cbei_4076 | -
Transaldolase | e4p + f6p -> g3p + s7p | cytoplasm | 2.2.1.2 | Cbei_4454 or Cbei_2742 or Cbei_4645 or Cbei_0338 or Cbei_0317 or Cbei_2386 | -

Genes: Cbei_4076, Cbei_0748, Cbei_3120, Cbei_4143, Cbei_1510, Cbei_4845, Cbei_4479, Cbei_2384, Cbei_1278, Cbei_3127, Cbei_4454, Cbei_2742, Cbei_4645, Cbei_0338, Cbei_0317, Cbei_2386